Pathway: Metabolic pathways - Candidatus Mycobacterium methanotrophicum (part 2 of 5)
KEGG pathway mmeh01100
Organism: Candidatus Mycobacterium methanotrophicum (Prokaryotes > Bacteria > Actinomycetota > Mycobacterium)
The steps and any description are KEGG's general ones. This genome's genes are matched to them by orthology.
Only part of this genome's gene assignments is listed here.

[Ergothioneine biosynthesis, bacteria, histidine => ergothioneine (module M01062, complete in this genome)]
(4) gamma-L-Glutamyl-S-(hercyn-2-yl)-L-cysteine S-oxide <=> S-(Hercyn-2-yl)-L-cysteine S-oxide. gamma-L-Glutamyl-S-(hercyn-2-yl)-L-cysteine S-oxide + H2O <=> S-(Hercyn-2-yl)-L-cysteine S-oxide + L-Glutamate (R11021, EC 3.5.1.118). Catalysed by gamma-glutamyl hercynylcysteine S-oxide hydrolase: egtC (M5I08_01170).
(5) S-(Hercyn-2-yl)-L-cysteine S-oxide <=> Ergothioneine. S-(Hercyn-2-yl)-L-cysteine S-oxide + Reduced acceptor <=> Ergothioneine + Pyruvate + Ammonia + Acceptor (R11023, EC 4.4.1.36). Catalysed by hercynylcysteine S-oxide lyase: egtE (M5I08_01180).

[Ornithine-ammonia cycle (module M00978, complete in this genome)]
(1) Ammonia <=> L-Glutamine. ATP + L-Glutamate + Ammonia <=> ADP + Orthophosphate + L-Glutamine (R00253, EC 6.3.1.2). Catalysed by glutamine synthetase: M5I08_11935, M5I08_16400.
(2) L-Glutamine <=> Carbamoyl phosphate. 2 ATP + L-Glutamine + HCO3- + H2O <=> 2 ADP + Orthophosphate + L-Glutamate + Carbamoyl phosphate (R00575, EC 6.3.5.5). Catalysed by carbamoyl-phosphate synthase large subunit: carB (M5I08_12195); carbamoyl-phosphate synthase small subunit: carA (M5I08_12190).
(3) Carbamoyl phosphate <=> L-Citrulline. Carbamoyl phosphate + L-Ornithine <=> Orthophosphate + L-Citrulline (R01398, EC 2.1.3.3). Catalysed by ornithine carbamoyltransferase: argF (M5I08_09995).
(4) L-Citrulline <=> N-(L-Arginino)succinate. Reaction R01954.
(5) N-(L-Arginino)succinate <=> L-Arginine. N-(L-Arginino)succinate <=> Fumarate + L-Arginine (R01086, EC 4.3.2.1). Catalysed by argininosuccinate lyase: argH (M5I08_10010).
(6) L-Arginine <=> CO2 + Ammonia. L-Arginine + 2 H2O <=> L-Ornithine + CO2 + 2 Ammonia (R13308, EC 3.5.3.27). Catalysed by arginine dihydrolase: M5I08_03640.

[Mycolic acid biosynthesis, meromycolic acid + alpha-carboxyacyl-CoA + trehalose => TMM => TDM/mAGP/GMM (module M00887, complete in this genome)]
(1) Very-long-chain acyl-CoA <=> Very-long-chain alpha-carboxyacyl-CoA. Reaction R13256.
(2) New starting compound: Meromycolic acid <=> Meromycoloyl-[acp Pks13]. ATP + Meromycolic acid + Acyl-carrier protein <=> AMP + Diphosphate + Meromycoloyl-[acp Pks13] (R13274, EC 6.2.1.-). Catalysed by fatty acyl-AMP ligase FadD32: fadD32 (M5I08_00525).
(3) Meromycoloyl-[acp Pks13] + Very-long-chain alpha-carboxyacyl-CoA + alpha,alpha-Trehalose <=> Trehalose mycolic-beta-ketoester. Meromycoloyl-[acp] + Very-long-chain alpha-carboxyacyl-CoA + alpha,alpha-Trehalose <=> Trehalose mycolic-beta-ketoester + CoA + CO2 + Acyl-carrier protein (R13275). Catalysed by polyketide synthase 13: pks13 (M5I08_00530).
(4) Trehalose mycolic-beta-ketoester <=> Trehalose monomycolate. Trehalose monomycolate + NADP+ <=> Trehalose mycolic-beta-ketoester + NADPH + H+ (R13276). Catalysed by mycolic acid reductase: cmrA (M5I08_10905).
(5) Trehalose monomycolate <=> Trehalose dimycolate. 2 Trehalose monomycolate <=> alpha,alpha-Trehalose + Trehalose dimycolate (R13277, EC 2.3.1.122). Catalysed by diacylglycerol O-acyltransferase / trehalose O-mycolyltransferase / mycolyltransferase Ag85: M5I08_16305, M5I08_19440.
(6) From the product of step 4: Trehalose monomycolate <=> mAGP. Trehalose monomycolate + AGP <=> alpha,alpha-Trehalose + mAGP (R13278, EC 2.3.1.-). Catalysed by diacylglycerol O-acyltransferase / trehalose O-mycolyltransferase / mycolyltransferase Ag85: M5I08_16305, M5I08_19440.
(7) From the product of step 4: Trehalose monomycolate + D-Glucose <=> Glucose monomycolate. Trehalose monomycolate + D-Glucose <=> alpha,alpha-Trehalose + Glucose monomycolate (R13280, EC 2.3.1.-). Catalysed by diacylglycerol O-acyltransferase / trehalose O-mycolyltransferase / mycolyltransferase Ag85: M5I08_16305, M5I08_19440.

[Formaldehyde assimilation, ribulose monophosphate pathway (module M00345, complete in this genome)]
(1) D-Ribulose 5-phosphate + Formaldehyde <=> D-arabino-Hex-3-ulose 6-phosphate (R05338, EC 4.1.2.43). Catalysed by 3-hexulose-6-phosphate synthase: hxlA (M5I08_09490).
(2) D-arabino-Hex-3-ulose 6-phosphate <=> D-Fructose 6-phosphate (R05339, EC 5.3.1.27). Catalysed by 6-phospho-3-hexuloisomerase: hxlB (M5I08_09485).
(3) D-Fructose 6-phosphate <=> D-Fructose 1,6-bisphosphate. Reaction R00756 (M5I08_05330), as in step 3 of module M00001.
(4) D-Fructose 1,6-bisphosphate <=> D-Glyceraldehyde 3-phosphate. Reaction R01068 (M5I08_10260, fbaA), as in step 4 of module M00001.

[Citrate cycle, first carbon oxidation, oxaloacetate => 2-oxoglutarate (module M00010, complete in this genome)]
(1) Oxaloacetate + Acetyl-CoA <=> Citrate. Citrate + CoA <=> Acetyl-CoA + H2O + Oxaloacetate (R00351, EC 2.3.3.1). Catalysed by citrate synthase: M5I08_02260.
(2) Citrate <=> Isocitrate. Reaction R01325 then R01900 or R01324.
(3) Isocitrate <=> 2-Oxoglutarate. Isocitrate + NADP+ <=> Oxalosuccinate + NADPH + H+ (R01899, EC 1.1.1.42). Catalysed by isocitrate dehydrogenase: M5I08_08645. Then: Oxalosuccinate <=> 2-Oxoglutarate + CO2 (R00268, EC 1.1.1.42). Catalysed by isocitrate dehydrogenase: M5I08_08645. Alternatively: Isocitrate + NADP+ <=> 2-Oxoglutarate + CO2 + NADPH + H+ (R00267, EC 1.1.1.42). Catalysed by isocitrate dehydrogenase: M5I08_08645.

[Citrate cycle, second carbon oxidation, 2-oxoglutarate => oxaloacetate (module M00011, complete in this genome)]
(1) 2-Oxoglutarate + Enzyme N6-(lipoyl)lysine => [Dihydrolipoyllysine-residue succinyltransferase] S-succinyldihydrolipoyllysine. Reaction R00621 then R03316 or R01700.
(2) [Dihydrolipoyllysine-residue succinyltransferase] S-succinyldihydrolipoyllysine => Succinyl-CoA + Enzyme N6-(dihydrolipoyl)lysine. Reaction R02570.
(3) Enzyme N6-(dihydrolipoyl)lysine <=> Enzyme N6-(lipoyl)lysine. Reaction R07618.
* Alternative to steps 1-2: 2-Oxoglutarate <=> Succinyl-CoA. 2 Reduced ferredoxin + Succinyl-CoA + CO2 + 2 H+ <=> 2 Oxidized ferredoxin + 2-Oxoglutarate + CoA (R01197, EC 1.2.7.11, 1.2.7.3). Catalysed by 2-oxoglutarate/2-oxoacid ferredoxin oxidoreductase subunit alpha: M5I08_11125; 2-oxoglutarate/2-oxoacid ferredoxin oxidoreductase subunit beta: M5I08_11130.
(4) Succinyl-CoA <=> Succinate. ATP + Succinate + CoA <=> ADP + Orthophosphate + Succinyl-CoA (R00405, EC 6.2.1.5). Catalysed by succinyl-CoA synthetase alpha subunit: sucD (M5I08_07335); succinyl-CoA synthetase beta subunit: sucC (M5I08_07330).
(5) Succinate <=> Fumarate. Quinone + Succinate <=> Hydroquinone + Fumarate (R02164, EC 1.3.5.1). Catalysed by succinate dehydrogenase iron-sulfur subunit: M5I08_08720, M5I08_23195; succinate dehydrogenase cytochrome b subunit: sdhC (M5I08_08735).
(6) Fumarate <=> (S)-Malate. Reaction R01082.
(7) (S)-Malate <=> Oxaloacetate. (S)-Malate + Quinone <=> Oxaloacetate + Hydroquinone (R00361, EC 1.1.5.4). Catalysed by malate dehydrogenase (quinone): mqo (M5I08_19025).

[Leucine biosynthesis, 2-oxoisovalerate => 2-oxoisocaproate (module M00432, complete in this genome)]
(1) 3-Methyl-2-oxobutanoic acid + Acetyl-CoA <=> alpha-Isopropylmalate. alpha-Isopropylmalate + CoA <=> Acetyl-CoA + 3-Methyl-2-oxobutanoic acid + H2O (R01213, EC 2.3.3.13). Catalysed by 2-isopropylmalate synthase: leuA (M5I08_01120).
(2) alpha-Isopropylmalate => (2R,3S)-3-Isopropylmalate. alpha-Isopropylmalate <=> 2-Isopropylmaleate + H2O (R03968, EC 4.2.1.33). Catalysed by 3-isopropylmalate/(R)-2-methylmalate dehydratase large subunit: leuC (M5I08_05430); 3-isopropylmalate/(R)-2-methylmalate dehydratase small subunit: leuD (M5I08_05435). Then: (2R,3S)-3-Isopropylmalate <=> 2-Isopropylmaleate + H2O (R04001, EC 4.2.1.33). Catalysed by 3-isopropylmalate/(R)-2-methylmalate dehydratase large subunit: leuC; 3-isopropylmalate/(R)-2-methylmalate dehydratase small subunit: leuD.
(3) (2R,3S)-3-Isopropylmalate <=> 4-Methyl-2-oxopentanoate. (2R,3S)-3-Isopropylmalate + NAD+ <=> (2S)-2-Isopropyl-3-oxosuccinate + NADH + H+ (R04426, EC 1.1.1.85). Catalysed by 3-isopropylmalate dehydrogenase: M5I08_05390. Then: 4-Methyl-2-oxopentanoate + CO2 <=> (2S)-2-Isopropyl-3-oxosuccinate (R01652). Non-enzymatic.

[dTDP-L-Rha biosynthesis, Glc-1P => dTDP-L-Rha (module M00793, complete in this genome)]
(1) D-Glucose 1-phosphate <=> dTDP-glucose. dTTP + D-Glucose 1-phosphate <=> Diphosphate + dTDP-glucose (R02328, EC 2.7.7.24). Catalysed by glucose-1-phosphate thymidylyltransferase: rfbA (M5I08_22755).
(2) dTDP-glucose <=> dTDP-4-oxo-6-deoxy-D-glucose. dTDP-glucose <=> dTDP-4-oxo-6-deoxy-D-glucose + H2O (R06513, EC 4.2.1.46). Catalysed by dTDP-glucose 4,6-dehydratase: rfbB (M5I08_21045).
(3) dTDP-4-oxo-6-deoxy-D-glucose <=> dTDP-4-dehydro-beta-L-rhamnose (R06514, EC 5.1.3.13). Catalysed by dTDP-4-dehydrorhamnose 3,5-epimerase: rfbC (M5I08_07660), rfbC (M5I08_21050).
(4) dTDP-4-dehydro-beta-L-rhamnose <=> dTDP-L-rhamnose. dTDP-L-rhamnose + NADP+ <=> dTDP-4-dehydro-beta-L-rhamnose + NADPH + H+ (R02777, EC 1.1.1.133). Catalysed by dTDP-4-dehydrorhamnose reductase: rfbD (M5I08_09035).

[Lipoic acid biosynthesis, plants and bacteria, octanoyl-ACP => dihydrolipoyl-E2/H (module M00881, complete in this genome)]
(1) Octanoyl-[acp] <=> [Lipoyl-carrier protein E2]-N6-octanoyl-L-lysine. Octanoyl-[acp] + Lipoyl-carrier protein E2 <=> [Lipoyl-carrier protein E2]-N6-octanoyl-L-lysine + Acyl-carrier protein (R12427, EC 2.3.1.181). Catalysed by lipoyl(octanoyl) transferase: lipB (M5I08_14065).
(2) [Lipoyl-carrier protein E2]-N6-octanoyl-L-lysine <=> Enzyme N6-(dihydrolipoyl)lysine. [Lipoyl-carrier protein E2]-N6-octanoyl-L-lysine + [Fe-S] cluster scaffold protein carrying a [4Fe-4S]2+ cluster + 2 S-Adenosyl-L-methionine + 2 Reduced [2Fe-2S] ferredoxin + 8 H+ <=> Enzyme N6-(dihydrolipoyl)lysine + [Fe-S] cluster scaffold protein + 2 Hydrogen sulfide + 4 Fe2+ + 2 L-Methionine + 2 5'-Deoxyadenosine + 2 Oxidized [2Fe-2S] ferredoxin (R12423, EC 2.8.1.8). Catalysed by lipoyl synthase: lipA (M5I08_14070).
(3) From the substrate of step 1: Octanoyl-[acp] <=> [Glycine cleavage system H]-N6-octanoyl-L-lysine. Octanoyl-[acp] + Glycine cleavage system H <=> [Glycine cleavage system H]-N6-octanoyl-L-lysine + Acyl-carrier protein (R12428, EC 2.3.1.181). Catalysed by lipoyl(octanoyl) transferase: lipB.
(4) [Glycine cleavage system H]-N6-octanoyl-L-lysine <=> Dihydrolipoylprotein. [Glycine cleavage system H]-N6-octanoyl-L-lysine + [Fe-S] cluster scaffold protein carrying a [4Fe-4S]2+ cluster + 2 S-Adenosyl-L-methionine + 2 Reduced [2Fe-2S] ferredoxin + 8 H+ <=> Dihydrolipoylprotein + [Fe-S] cluster scaffold protein + 2 Hydrogen sulfide + 4 Fe2+ + 2 L-Methionine + 2 5'-Deoxyadenosine + 2 Oxidized [2Fe-2S] ferredoxin (R12424, EC 2.8.1.8). Catalysed by lipoyl synthase: lipA.

[Serine biosynthesis, glycerate-3P => serine (module M00020, complete in this genome)]
(1) 3-Phospho-D-glycerate <=> 3-Phosphonooxypyruvate. 3-Phospho-D-glycerate + NAD+ <=> 3-Phosphonooxypyruvate + NADH + H+ (R01513, EC 1.1.1.95). Catalysed by D-3-phosphoglycerate dehydrogenase / 2-oxoglutarate reductase: serA (M5I08_05385).
(2) 3-Phosphonooxypyruvate <=> O-Phospho-L-serine. O-Phospho-L-serine + 2-Oxoglutarate <=> 3-Phosphonooxypyruvate + L-Glutamate (R04173, EC 2.6.1.52). Catalysed by phosphoserine aminotransferase: serC (M5I08_02230).
(3) O-Phospho-L-serine <=> L-Serine. O-Phospho-L-serine + H2O <=> L-Serine + Orthophosphate (R00582, EC 3.1.3.3). Catalysed by phosphoserine phosphatase: serB (M5I08_05075).

[Glyoxylate cycle (module M00012, complete in this genome)]
(1) Acetyl-CoA + Oxaloacetate <=> Citrate. Reaction R00351 (M5I08_02260), as in step 1 of module M00010.
(2) Citrate <=> cis-Aconitate. Reaction R01325.
(3) cis-Aconitate <=> Isocitrate. Reaction R01900.
(4) Isocitrate <=> Glyoxylate. Isocitrate <=> Succinate + Glyoxylate (R00479, EC 4.1.3.1). Catalysed by isocitrate/methylisocitrate lyase: aceA (M5I08_04225), aceA (M5I08_06335).
(5) Acetyl-CoA + Glyoxylate <=> (S)-Malate. (S)-Malate + CoA <=> Acetyl-CoA + H2O + Glyoxylate (R00472, EC 2.3.3.9). Catalysed by malate synthase: M5I08_16605.
(6) (S)-Malate <=> Oxaloacetate. Reaction R00342.

[Pantothenate biosynthesis, valine/L-aspartate => pantothenate (module M00119, complete in this genome)]
(1) L-Valine <=> 3-Methyl-2-oxobutanoic acid. Reaction R01214 (M5I08_14000), as in step 5 of module M00019.
(2) 3-Methyl-2-oxobutanoic acid <=> 2-Dehydropantoate. 5,10-Methylenetetrahydrofolate + 3-Methyl-2-oxobutanoic acid + H2O <=> Tetrahydrofolate + 2-Dehydropantoate (R01226, EC 2.1.2.11). Catalysed by 3-methyl-2-oxobutanoate hydroxymethyltransferase: panB (M5I08_14140).
(3) 2-Dehydropantoate <=> (R)-Pantoate. Reaction R02472.
(4) New starting compound: L-Aspartate <=> beta-Alanine. Reaction R00489.
(5) (R)-Pantoate + beta-Alanine <=> Pantothenate. ATP + (R)-Pantoate + beta-Alanine <=> AMP + Diphosphate + Pantothenate (R02473, EC 6.3.2.1). Catalysed by pantoate--beta-alanine ligase: panC (M5I08_21710).

[Pentose phosphate pathway, non-oxidative phase, fructose-6P => ribose-5P (module M00007, complete in this genome)]
(1) D-Fructose 6-phosphate + D-Glyceraldehyde 3-phosphate <=> D-Erythrose 4-phosphate + D-Xylulose 5-phosphate. Reaction R01067.
(2) D-Erythrose 4-phosphate + D-Fructose 6-phosphate <=> Sedoheptulose 7-phosphate + D-Glyceraldehyde 3-phosphate. Sedoheptulose 7-phosphate + D-Glyceraldehyde 3-phosphate <=> D-Erythrose 4-phosphate + D-Fructose 6-phosphate (R08575, EC 2.2.1.2). Catalysed by transaldolase: tal (M5I08_01765), tal (M5I08_12520).
(3) Sedoheptulose 7-phosphate + D-Glyceraldehyde 3-phosphate <=> D-Ribose 5-phosphate + D-Xylulose 5-phosphate. Reaction R01641.
(4) D-Xylulose 5-phosphate <=> D-Ribulose 5-phosphate. D-Ribulose 5-phosphate <=> D-Xylulose 5-phosphate (R01529, EC 5.1.3.1). Catalysed by ribulose-phosphate 3-epimerase: rpe (M5I08_12380), rpe (M5I08_19130).
(5) D-Ribulose 5-phosphate <=> D-Ribose 5-phosphate. D-Ribose 5-phosphate <=> D-Ribulose 5-phosphate (R01056, EC 5.3.1.6). Catalysed by ribose 5-phosphate isomerase A: rpiA (M5I08_01745).

[Assimilatory sulfate reduction, sulfate => H2S (module M00176, complete in this genome)]
(1) Sulfate <=> Adenylyl sulfate. ATP + Sulfate <=> Diphosphate + Adenylyl sulfate (R00529, EC 2.7.7.4). Catalysed by bifunctional enzyme CysN/CysC: cysC (M5I08_14780); sulfate adenylyltransferase subunit 2: M5I08_11885, cysD (M5I08_14785); sulfate adenylyltransferase: sat (M5I08_12265).
(2) Adenylyl sulfate <=> 3'-Phosphoadenylyl sulfate. ATP + Adenylyl sulfate <=> ADP + 3'-Phosphoadenylyl sulfate (R00509, EC 2.7.1.25). Catalysed by bifunctional enzyme CysN/CysC: cysC.
(3) 3'-Phosphoadenylyl sulfate <=> Sulfite. Thioredoxin + 3'-Phosphoadenylyl sulfate <=> Thioredoxin disulfide + Sulfite + Adenosine 3',5'-bisphosphate (R02021, EC 1.8.4.8). Catalysed by phosphoadenosine phosphosulfate reductase: M5I08_09380, M5I08_12280.
(4) Sulfite <=> Hydrogen sulfide. Reaction R00858 or R00859.

[Assimilatory nitrate reduction, nitrate => ammonia (module M00531, complete in this genome)]
(1) Nitrate <=> Nitrite. Nitrite + Acceptor + H2O <=> Nitrate + Reduced acceptor (R00798, EC 1.7.99.-). Catalysed by assimilatory nitrate reductase catalytic subunit: M5I08_25315.
(2) Nitrite <=> Ammonia. Ammonia + 3 NAD+ + 2 H2O <=> Nitrite + 3 NADH + 3 H+ (R00787, EC 1.7.1.15, 1.7.1.4). Catalysed by nitrite reductase (NADH) large subunit: nirB (M5I08_10200), nirB (M5I08_25230); nitrite reductase (NADH) small subunit: nirD (M5I08_10195), nirD (M5I08_25235); nitrite reductase [NAD(P)H] large subunit: nirB (M5I08_25305). Alternatively: Ammonia + 3 NADP+ + 2 H2O <=> Nitrite + 3 NADPH + 3 H+ (R00789, EC 1.7.1.4). Catalysed by nitrite reductase [NAD(P)H] large subunit: nirB.

[Pyruvate oxidation, pyruvate => acetyl-CoA (module M00307, complete in this genome)]
(1) Pyruvate + Thiamin diphosphate => 2-(alpha-Hydroxyethyl)thiamine diphosphate. Pyruvate + Thiamin diphosphate <=> 2-(alpha-Hydroxyethyl)thiamine diphosphate + CO2 (R00014, EC 1.2.4.1, 2.2.1.6). Catalysed by pyruvate dehydrogenase E1 component: aceE (M5I08_12065); acetolactate synthase I/II/III large subunit: M5I08_05365, M5I08_05925, M5I08_21480, M5I08_23270; acetolactate synthase I/III small subunit: ilvN.
(2) 2-(alpha-Hydroxyethyl)thiamine diphosphate + Enzyme N6-(lipoyl)lysine <=> [Dihydrolipoyllysine-residue acetyltransferase] S-acetyldihydrolipoyllysine + Thiamin diphosphate (R03270, EC 1.2.4.1). Catalysed by pyruvate dehydrogenase E1 component: aceE.
(3) [Dihydrolipoyllysine-residue acetyltransferase] S-acetyldihydrolipoyllysine => Acetyl-CoA + Enzyme N6-(dihydrolipoyl)lysine. Acetyl-CoA + Enzyme N6-(dihydrolipoyl)lysine <=> CoA + [Dihydrolipoyllysine-residue acetyltransferase] S-acetyldihydrolipoyllysine (R02569, EC 2.3.1.12). Catalysed by pyruvate dehydrogenase E2 component (dihydrolipoyllysine-residue acetyltransferase): sucB (M5I08_14055).
* Alternative to steps 1-3: Pyruvate <=> Acetyl-CoA. Pyruvate + CoA + NAD+ <=> Acetyl-CoA + CO2 + NADH + H+ (R00209, EC 1.2.1.104). Catalysed by pyruvate dehydrogenase E1 component: aceE; pyruvate dehydrogenase E2 component (dihydrolipoyllysine-residue acetyltransferase): sucB. Alternatively: 2 Reduced ferredoxin + Acetyl-CoA + CO2 + 2 H+ <=> 2 Oxidized ferredoxin + Pyruvate + CoA (R01196, EC 1.2.7.1, 1.2.7.11). Catalysed by 2-oxoglutarate/2-oxoacid ferredoxin oxidoreductase subunit alpha: M5I08_11125; 2-oxoglutarate/2-oxoacid ferredoxin oxidoreductase subunit beta: M5I08_11130; pyruvate-ferredoxin/flavodoxin oxidoreductase: nifJ (M5I08_10370). Alternatively: Pyruvate + CoA + Oxidized flavodoxin <=> Acetyl-CoA + CO2 + Reduced flavodoxin (R10866, EC 1.2.8.1). Catalysed by pyruvate-ferredoxin/flavodoxin oxidoreductase: nifJ.
(4) Enzyme N6-(dihydrolipoyl)lysine <=> Enzyme N6-(lipoyl)lysine. Reaction R07618.

[Cysteine biosynthesis, serine => cysteine (module M00021, complete in this genome)]
(1) L-Serine <=> O-Acetyl-L-serine. L-Serine + Acetyl-CoA <=> O-Acetyl-L-serine + CoA (R00586, EC 2.3.1.30). Catalysed by serine O-acetyltransferase: cysE (M5I08_11805).
(2) O-Acetyl-L-serine + Hydrogen sulfide <=> L-Cysteine. O-Acetyl-L-serine + Hydrogen sulfide <=> L-Cysteine + Acetate (R00897, EC 2.5.1.47). Catalysed by cysteine synthase: cysK (M5I08_11810).

[Adenine ribonucleotide biosynthesis, IMP => ADP,ATP (module M00049, complete in this genome)]
(1) IMP <=> N6-(1,2-Dicarboxyethyl)-AMP. Reaction R01135.
(2) N6-(1,2-Dicarboxyethyl)-AMP <=> AMP. N6-(1,2-Dicarboxyethyl)-AMP <=> Fumarate + AMP (R01083, EC 4.3.2.2). Catalysed by adenylosuccinate lyase: purB.
(3) AMP => ADP. Reaction R00127 or R00333.
(4) ADP <=> ATP. ATP + NDP <=> ADP + Nucleoside triphosphate (R00331, EC 2.7.4.6). Catalysed by nucleoside-diphosphate kinase: ndk.

[Proline biosynthesis, glutamate => proline (module M00015, complete in this genome)]
(1) L-Glutamate <=> L-Glutamyl 5-phosphate. ATP + L-Glutamate <=> ADP + L-Glutamyl 5-phosphate (R00239, EC 2.7.2.11). Catalysed by glutamate 5-kinase: proB (M5I08_11200).
(2) L-Glutamyl 5-phosphate <=> L-Glutamate 5-semialdehyde. Reaction R03313.
(3) L-Glutamate 5-semialdehyde <=> (S)-1-Pyrroline-5-carboxylate. L-Glutamate 5-semialdehyde <=> (S)-1-Pyrroline-5-carboxylate + H2O (R03314). Non-enzymatic.
(4) (S)-1-Pyrroline-5-carboxylate <=> L-Proline. L-Proline + NADP+ <=> (S)-1-Pyrroline-5-carboxylate + NADPH + H+ (R01251, EC 1.5.1.2). Catalysed by pyrroline-5-carboxylate reductase: proC (M5I08_06520).

[Galactose degradation, Leloir pathway, galactose => alpha-D-glucose-1P (module M00632, complete in this genome)]
(1) D-Galactose <=> alpha-D-Galactose. Reaction R10619.
(2) alpha-D-Galactose <=> alpha-D-Galactose 1-phosphate. Reaction R01092.
(3) alpha-D-Galactose 1-phosphate + UDP-glucose <=> UDP-alpha-D-galactose + D-Glucose 1-phosphate. UDP-glucose + alpha-D-Galactose 1-phosphate <=> D-Glucose 1-phosphate + UDP-alpha-D-galactose (R00955, EC 2.7.7.12). Catalysed by UDPglucose--hexose-1-phosphate uridylyltransferase: galT (M5I08_07070).
(4) UDP-alpha-D-galactose <=> UDP-glucose. UDP-glucose <=> UDP-alpha-D-galactose (R00291, EC 5.1.3.2). Catalysed by UDP-glucose 4-epimerase: M5I08_06535.

[Phosphate acetyltransferase-acetate kinase pathway, acetyl-CoA => acetate (module M00579, complete in this genome)]
(1) Acetyl-CoA <=> Acetyl phosphate. Acetyl-CoA + Orthophosphate <=> CoA + Acetyl phosphate (R00230, EC 2.3.1.8). Catalysed by phosphate acetyltransferase: pta (M5I08_21320).
(2) Acetyl phosphate <=> Acetate. ATP + Acetate <=> ADP + Acetyl phosphate (R00315, EC 2.7.2.1). Catalysed by acetate kinase: M5I08_21325.

[beta-Oxidation (module M00087, partly present)]
(1) Palmitoyl-CoA <=> trans-Hexadec-2-enoyl-CoA. Palmitoyl-CoA + FAD <=> trans-Hexadec-2-enoyl-CoA + FADH2 (R01279, EC 1.3.8.8). Catalysed by long-chain-acyl-CoA dehydrogenase: M5I08_18450.
(2) trans-Hexadec-2-enoyl-CoA <=> (S)-3-Hydroxyhexadecanoyl-CoA. (S)-3-Hydroxyhexadecanoyl-CoA <=> trans-Hexadec-2-enoyl-CoA + H2O (R04738, EC 4.2.1.17). Catalysed by enoyl-CoA hydratase: M5I08_20710; 3-hydroxyacyl-CoA dehydrogenase / enoyl-CoA hydratase / 3-hydroxybutyryl-CoA epimerase: M5I08_02080.
(3) (S)-3-Hydroxyhexadecanoyl-CoA <=> 3-Oxopalmitoyl-CoA. (S)-3-Hydroxyhexadecanoyl-CoA + NAD+ <=> 3-Oxopalmitoyl-CoA + NADH + H+ (R04737, EC 1.1.1.35). Catalysed by 3-hydroxyacyl-CoA dehydrogenase / enoyl-CoA hydratase / 3-hydroxybutyryl-CoA epimerase: M5I08_02080.
(4) 3-Oxopalmitoyl-CoA <=> Tetradecanoyl-CoA + Acetyl-CoA. Reaction R03991.
(5) Tetradecanoyl-CoA <=> trans-Tetradec-2-enoyl-CoA. Tetradecanoyl-CoA + FAD <=> trans-Tetradec-2-enoyl-CoA + FADH2 (R03990, EC 1.3.8.8). Catalysed by long-chain-acyl-CoA dehydrogenase: M5I08_18450.
(6) trans-Tetradec-2-enoyl-CoA <=> (S)-3-Hydroxytetradecanoyl-CoA. (S)-3-Hydroxytetradecanoyl-CoA <=> trans-Tetradec-2-enoyl-CoA + H2O (R04740, EC 4.2.1.17). Catalysed by enoyl-CoA hydratase: M5I08_20710; 3-hydroxyacyl-CoA dehydrogenase / enoyl-CoA hydratase / 3-hydroxybutyryl-CoA epimerase: M5I08_02080.
(7) (S)-3-Hydroxytetradecanoyl-CoA <=> 3-Oxotetradecanoyl-CoA. (S)-3-Hydroxytetradecanoyl-CoA + NAD+ <=> 3-Oxotetradecanoyl-CoA + NADH (R04739, EC 1.1.1.35). Catalysed by 3-hydroxyacyl-CoA dehydrogenase / enoyl-CoA hydratase / 3-hydroxybutyryl-CoA epimerase: M5I08_02080.
(8) 3-Oxotetradecanoyl-CoA <=> Lauroyl-CoA + Acetyl-CoA. Reaction R03858.
(9) Lauroyl-CoA <=> 2-trans-Dodecenoyl-CoA. Lauroyl-CoA + FAD <=> 2-trans-Dodecenoyl-CoA + FADH2 (R03857, EC 1.3.8.8). Catalysed by long-chain-acyl-CoA dehydrogenase: M5I08_18450.
(10) 2-trans-Dodecenoyl-CoA <=> (S)-3-Hydroxydodecanoyl-CoA. (S)-3-Hydroxydodecanoyl-CoA <=> 2-trans-Dodecenoyl-CoA + H2O (R04170, EC 4.2.1.17). Catalysed by enoyl-CoA hydratase: M5I08_20710; 3-hydroxyacyl-CoA dehydrogenase / enoyl-CoA hydratase / 3-hydroxybutyryl-CoA epimerase: M5I08_02080.
(11) (S)-3-Hydroxydodecanoyl-CoA <=> 3-Oxododecanoyl-CoA. (S)-3-Hydroxydodecanoyl-CoA + NAD+ <=> 3-Oxododecanoyl-CoA + NADH + H+ (R04741, EC 1.1.1.35). Catalysed by 3-hydroxyacyl-CoA dehydrogenase / enoyl-CoA hydratase / 3-hydroxybutyryl-CoA epimerase: M5I08_02080.
(12) 3-Oxododecanoyl-CoA <=> Decanoyl-CoA + Acetyl-CoA. Reaction R04742.
(13) Decanoyl-CoA <=> trans-Dec-2-enoyl-CoA. Decanoyl-CoA + FAD <=> trans-Dec-2-enoyl-CoA + FADH2 (R04754, EC 1.3.8.8). Catalysed by long-chain-acyl-CoA dehydrogenase: M5I08_18450.
(14) trans-Dec-2-enoyl-CoA <=> (S)-Hydroxydecanoyl-CoA. (S)-Hydroxydecanoyl-CoA <=> trans-Dec-2-enoyl-CoA + H2O (R04744, EC 4.2.1.17). Catalysed by enoyl-CoA hydratase: M5I08_20710; 3-hydroxyacyl-CoA dehydrogenase / enoyl-CoA hydratase / 3-hydroxybutyryl-CoA epimerase: M5I08_02080.
(15) (S)-Hydroxydecanoyl-CoA <=> 3-Oxodecanoyl-CoA. Reaction R04743.
(16) 3-Oxodecanoyl-CoA <=> Octanoyl-CoA + Acetyl-CoA. Reaction R03778.
(17) Octanoyl-CoA <=> trans-Oct-2-enoyl-CoA. Octanoyl-CoA + FAD <=> trans-Oct-2-enoyl-CoA + FADH2 (R03777, EC 1.3.8.8). Catalysed by long-chain-acyl-CoA dehydrogenase: M5I08_18450.
(18) trans-Oct-2-enoyl-CoA <=> (S)-3-Hydroxyoctanoyl-CoA. (S)-3-Hydroxyoctanoyl-CoA <=> trans-Oct-2-enoyl-CoA + H2O (R04746, EC 4.2.1.17). Catalysed by enoyl-CoA hydratase: M5I08_20710; 3-hydroxyacyl-CoA dehydrogenase / enoyl-CoA hydratase / 3-hydroxybutyryl-CoA epimerase: M5I08_02080.
(19) (S)-3-Hydroxyoctanoyl-CoA <=> 3-Oxooctanoyl-CoA. (S)-3-Hydroxyoctanoyl-CoA + NAD+ <=> 3-Oxooctanoyl-CoA + NADH + H+ (R04745, EC 1.1.1.35). Catalysed by 3-hydroxyacyl-CoA dehydrogenase / enoyl-CoA hydratase / 3-hydroxybutyryl-CoA epimerase: M5I08_02080.
(20) 3-Oxooctanoyl-CoA <=> Hexanoyl-CoA + Acetyl-CoA. Reaction R04747.
(21) Hexanoyl-CoA <=> trans-Hex-2-enoyl-CoA. Hexanoyl-CoA + FAD <=> trans-Hex-2-enoyl-CoA + FADH2 (R04751, EC 1.3.8.8). Catalysed by long-chain-acyl-CoA dehydrogenase: M5I08_18450.
(22) trans-Hex-2-enoyl-CoA <=> (S)-Hydroxyhexanoyl-CoA. (S)-Hydroxyhexanoyl-CoA <=> trans-Hex-2-enoyl-CoA + H2O (R04749, EC 4.2.1.17). Catalysed by enoyl-CoA hydratase: M5I08_20710; 3-hydroxyacyl-CoA dehydrogenase / enoyl-CoA hydratase / 3-hydroxybutyryl-CoA epimerase: M5I08_02080.
(23) (S)-Hydroxyhexanoyl-CoA <=> 3-Oxohexanoyl-CoA. (S)-Hydroxyhexanoyl-CoA + NAD+ <=> 3-Oxohexanoyl-CoA + NADH + H+ (R04748, EC 1.1.1.35). Catalysed by 3-hydroxyacyl-CoA dehydrogenase / enoyl-CoA hydratase / 3-hydroxybutyryl-CoA epimerase: M5I08_02080.
(24) 3-Oxohexanoyl-CoA <=> Butanoyl-CoA + Acetyl-CoA. Acetyl-CoA + Butanoyl-CoA <=> CoA + 3-Oxohexanoyl-CoA (R01177, EC 2.3.1.9). Catalysed by acetyl-CoA C-acetyltransferase: M5I08_02075, M5I08_20045, M5I08_20695.
(25) Butanoyl-CoA <=> Crotonoyl-CoA. Reaction R01175.
(26) Crotonoyl-CoA <=> (S)-3-Hydroxybutanoyl-CoA. (S)-3-Hydroxybutanoyl-CoA <=> Crotonoyl-CoA + H2O (R03026, EC 4.2.1.17). Catalysed by enoyl-CoA hydratase: M5I08_20710; 3-hydroxyacyl-CoA dehydrogenase / enoyl-CoA hydratase / 3-hydroxybutyryl-CoA epimerase: M5I08_02080.
(27) (S)-3-Hydroxybutanoyl-CoA <=> Acetoacetyl-CoA. (S)-3-Hydroxybutanoyl-CoA + NAD+ <=> Acetoacetyl-CoA + NADH + H+ (R01975, EC 1.1.1.35). Catalysed by 3-hydroxyacyl-CoA dehydrogenase / enoyl-CoA hydratase / 3-hydroxybutyryl-CoA epimerase: M5I08_02080.
(28) Acetoacetyl-CoA <=> Acetyl-CoA. 2 Acetyl-CoA <=> CoA + Acetoacetyl-CoA (R00238, EC 2.3.1.9). Catalysed by acetyl-CoA C-acetyltransferase: M5I08_02075, M5I08_20045, M5I08_20695.

[Reductive pentose phosphate cycle (Calvin cycle) (module M00165, partly present)]
(1) CO2 + D-Ribulose 1,5-bisphosphate <=> 3-Phospho-D-glycerate. D-Ribulose 1,5-bisphosphate + CO2 + H2O <=> 2 3-Phospho-D-glycerate (R00024, EC 4.1.1.39). Catalysed by ribulose-bisphosphate carboxylase large chain: M5I08_05300.
(2) 3-Phospho-D-glycerate <=> 3-Phospho-D-glyceroyl phosphate. Reaction R01512 (M5I08_12455), as in step 7 of module M00001.
(3) 3-Phospho-D-glyceroyl phosphate <=> D-Glyceraldehyde 3-phosphate. Reaction R01061 (gap), as in step 6 of module M00001.
(4) D-Glyceraldehyde 3-phosphate <=> Glycerone phosphate. Reaction R01015 (tpiA), as in step 5 of module M00001.
(5) D-Glyceraldehyde 3-phosphate + Glycerone phosphate <=> D-Fructose 1,6-bisphosphate. Reaction R01068 (M5I08_10260, fbaA), as in step 4 of module M00001.
(6) D-Fructose 1,6-bisphosphate <=> D-Fructose 6-phosphate. D-Fructose 1,6-bisphosphate + H2O <=> D-Fructose 6-phosphate + Orthophosphate (R00762, EC 3.1.3.11). Catalysed by fructose-1,6-bisphosphatase II: glpX (M5I08_20525).
(7) D-Fructose 6-phosphate + D-Glyceraldehyde 3-phosphate <=> D-Erythrose 4-phosphate + D-Xylulose 5-phosphate. Reaction R01067.
(8) D-Erythrose 4-phosphate + Glycerone phosphate <=> Sedoheptulose 1,7-bisphosphate. Sedoheptulose 1,7-bisphosphate <=> Glycerone phosphate + D-Erythrose 4-phosphate (R01829, EC 4.1.2.13). Catalysed by fructose-bisphosphate aldolase, class I: M5I08_10260; fructose-bisphosphate aldolase, class II: fbaA.
(9) From the product of step 7: D-Erythrose 4-phosphate + D-Fructose 6-phosphate <=> Sedoheptulose 7-phosphate + D-Glyceraldehyde 3-phosphate. Reaction R08575 (tal), as in step 2 of module M00007.
(10) From the product of step 8: Sedoheptulose 1,7-bisphosphate <=> Sedoheptulose 7-phosphate. Reaction R01845.
(11) Sedoheptulose 7-phosphate + D-Glyceraldehyde 3-phosphate <=> D-Ribose 5-phosphate + D-Xylulose 5-phosphate. Reaction R01641.
(12) D-Ribose 5-phosphate <=> D-Ribulose 5-phosphate. Reaction R01056 (rpiA), as in step 5 of module M00007.
(13) From the product of step 11: D-Xylulose 5-phosphate <=> D-Ribulose 5-phosphate. Reaction R01529 (rpe), as in step 4 of module M00007.
(14) D-Ribulose 5-phosphate <=> D-Ribulose 1,5-bisphosphate. Reaction R01523.

[Tetrahydrofolate biosynthesis, GTP => THF (module M00126, partly present)]
(1) GTP <=> Formamidopyrimidine nucleoside triphosphate. GTP + H2O <=> Formamidopyrimidine nucleoside triphosphate (R00428, EC 3.5.4.16). Catalysed by GTP cyclohydrolase IA: folE (M5I08_21745).
(2) Formamidopyrimidine nucleoside triphosphate <=> 2,5-Diaminopyrimidine nucleoside triphosphate. Formamidopyrimidine nucleoside triphosphate + H2O <=> 2,5-Diaminopyrimidine nucleoside triphosphate + Formate (R05046, EC 3.5.4.16). Catalysed by GTP cyclohydrolase IA: folE.
(3) 2,5-Diaminopyrimidine nucleoside triphosphate <=> 2,5-Diamino-6-(5'-triphosphoryl-3',4'-trihydroxy-2'-oxopentyl)-amino-4-oxopyrimidine (R05048, EC 3.5.4.16). Catalysed by GTP cyclohydrolase IA: folE.
(4) 2,5-Diamino-6-(5'-triphosphoryl-3',4'-trihydroxy-2'-oxopentyl)-amino-4-oxopyrimidine <=> 7,8-Dihydroneopterin 3'-triphosphate. 7,8-Dihydroneopterin 3'-triphosphate + H2O <=> 2,5-Diamino-6-(5'-triphosphoryl-3',4'-trihydroxy-2'-oxopentyl)-amino-4-oxopyrimidine (R04639, EC 3.5.4.16). Catalysed by GTP cyclohydrolase IA: folE.
(5) 7,8-Dihydroneopterin 3'-triphosphate <=> Dihydroneopterin phosphate. Reaction R04638.
(6) Dihydroneopterin phosphate <=> 7,8-Dihydroneopterin. Reaction R04621.
(7) 7,8-Dihydroneopterin <=> 6-(Hydroxymethyl)-7,8-dihydropterin. 7,8-Dihydroneopterin <=> Glycolaldehyde + 6-(Hydroxymethyl)-7,8-dihydropterin (R03504, EC 4.1.2.25). Catalysed by 7,8-dihydroneopterin aldolase/epimerase/oxygenase: folB (M5I08_21735).
(8) 6-(Hydroxymethyl)-7,8-dihydropterin <=> 6-Hydroxymethyl-7,8-dihydropterin diphosphate. ATP + 6-(Hydroxymethyl)-7,8-dihydropterin <=> AMP + 6-Hydroxymethyl-7,8-dihydropterin diphosphate (R03503, EC 2.7.6.3). Catalysed by 2-amino-4-hydroxy-6-hydroxymethyldihydropteridine diphosphokinase: folK (M5I08_21730).
(9) From the product of step 7: 6-(Hydroxymethyl)-7,8-dihydropterin <=> Dihydropteroate. 6-(Hydroxymethyl)-7,8-dihydropterin + 4-Aminobenzoate <=> Dihydropteroate + H2O (R03066, EC 2.5.1.15). Catalysed by dihydropteroate synthase: folP (M5I08_21740).
(10) From the product of step 8: 6-Hydroxymethyl-7,8-dihydropterin diphosphate <=> Dihydropteroate. 6-Hydroxymethyl-7,8-dihydropterin diphosphate + 4-Aminobenzoate <=> Diphosphate + Dihydropteroate (R03067, EC 2.5.1.15). Catalysed by dihydropteroate synthase: folP.
(11) Dihydropteroate <=> Dihydrofolate. ATP + Dihydropteroate + L-Glutamate <=> ADP + Orthophosphate + Dihydrofolate (R02237, EC 6.3.2.12, 6.3.2.17). Catalysed by dihydrofolate synthase / folylpolyglutamate synthase: M5I08_11165.
(12) Dihydrofolate <=> Tetrahydrofolate. Reaction R00936 or R00939.

[Reductive citrate cycle (Arnon-Buchanan cycle) (module M00173, partly present)]
(1) Acetyl-CoA <=> Pyruvate. Reaction R01196 (M5I08_11125, M5I08_11130, nifJ), as in the alternative to steps 1-3 of module M00307. Alternatively: Reaction R10866 (nifJ), as in the alternative to steps 1-3 of module M00307.
